beta-Alanine metabolism in Lawsonia intracellularis (strain PHE/MN1-00)
Subsystem of Path2Models BMID000000141400, a genome-scale metabolic model of Lawsonia intracellularis (strain PHE/MN1-00). It holds 1 reaction and 1 gene.
The model assigns no subsystems; reactions are grouped by the KEGG pathway of their KEGG reaction, so a group may be only a fragment of its pathway. Arrows are two-way because the pipeline did not curate directions.

reaction | equation | compartment | EC | gene rule | PMID
MNXR855_i: L-aspartate 1-carboxy-lyase (beta-alanine-forming) | H(+) + L-aspartate(1-) <=> CO(2) + beta-alanine zwitterion | intracellular | 4.1.1.11, 4.1.1.15 | LI0261 | -